Chlorocyclohexane and chlorobenzene degradation in Bacteroides finegoldii
Subsystem of 338188.169 (emmamglass/ProbioticsAndWomensHealth), a genome-scale metabolic model of Bacteroides finegoldii. It holds 6 reactions and 4 genes.
The model file names no subsystems; reactions are grouped by the subsystem or pathway that their identifiers have in BiGG, VMH, KEGG or MetaCyc, so a group may be only a fragment of its pathway.
Identifiers like rha:RHA1_ro02372 are KEGG genes, often of other species, which seem to stand in for this genome's matching genes.

1. rxn03691, EC 5.5.1.1
   3-Chloro-cis,cis-muconate + H+ ⇌ Protoanemonin + Cl- + CO2  (cytosol)
   Genes: rha:RHA1_ro02372

2. Protoanemonin lactonohydrolase, EC 3.1.1.45
   H2O + Protoanemonin ⇌ cis-Acetylacrylate + H+  (cytosol)
   Genes: thc:TCCBUS3UF1_17280 or mzi:HWN40_06365 or lgl:AO203_08880

3. 4-carboxymethylenebut-2-en-4-olide lactonohydrolase, EC 3.1.1.45
   trans-4-Carboxymethylenebut-2-en-4-olide + H2O ⇌ Maleylacetate + H+  (cytosol)
   Genes: thc:TCCBUS3UF1_17280 or mzi:HWN40_06365 or lgl:AO203_08880

4. 4-Carboxymethylenebut-2-en-4-olide lactonohydrolase, EC 3.1.1.45
   4-Carboxymethylenebut-2-en-4-olide + H2O ⇌ H+ + Maleylacetate  (cytosol)
   Genes: thc:TCCBUS3UF1_17280 or mzi:HWN40_06365 or lgl:AO203_08880

5. 4-carboxymethylenebut-2-en-4-olide lactonohydrolase, EC 3.1.1.45
   2,5-Dichloro-carboxymethylenebut-2-en-4-olide + H2O → 2,5-Dichloro-4-oxohex-2-enedioate + H+  (cytosol)
   Genes: thc:TCCBUS3UF1_17280 or mzi:HWN40_06365 or lgl:AO203_08880

6. 2,3,5-trichlorodienelactone lactonohydrolase, EC 3.1.1.45
   2,3,5-Trichlorodienelactone + H2O → 2,3,5-Trichloromaleylacetate + H+  (cytosol)
   Genes: thc:TCCBUS3UF1_17280 or mzi:HWN40_06365 or lgl:AO203_08880